Tryptophan metabolism in an organism or community that the file does not name
Subsystem of S20_minglc_871_04-11-2021 (andreas-wagner-uzh/community-assembly-2022), a genome-scale metabolic model of an organism or community that the file does not name. It holds 3 reactions.
The model file names no subsystems; reactions are grouped by the subsystem or pathway that their identifiers have in BiGG, VMH, KEGG or MetaCyc, so a group may be only a fragment of its pathway.

1. 3-Hydroxyanthranilate:oxygen 3,4-oxidoreductase (decyclizing) (R02665)
   O2 + 3-Hydroxyanthranilate → 2-Amino-3-carboxymuconate semialdehyde  (cytosol)

2. L-Kynurenine:2-oxoglutarate aminotransferase (R01956)
   2-Oxoglutarate + L-Kynurenine → L-Glutamate + 4-(2-Aminophenyl)-2,4-dioxobutanoate  (cytosol)

3. 2-Oxoadipate:lipoamde 2-oxidoreductase(decarboxylating and (R01933)
   NAD + CoA + 2-Oxoadipate → NADH + CO2 + H+ + Glutaryl-CoA  (cytosol)